De Novo Triacylglycerol Biosynthesis TG(15:0/22:4(7Z,10Z,13Z,16Z)/20:1(11Z)) (SMP0017416, PW018291)

Organism: Homo sapiens
Category: Metabolic

Summary
A triglyceride (TG, triacylglycerol, TAG, or triacylglyceride) is an ester derived from glycerol and three fatty acids. Triglycerides are the main constituents of body fat in humans and other animals, as well as vegetable fat. They are also present in the blood to enable the bidirectional transference of adipose fat and blood glucose from the liver, and are a major component of human skin oils. (Wikipedia) De novo biosynthesis of triglycerides is also known as the phosphatidic acid pathway, and it is mainly associated with the liver and adipose tissue. All membrane-localized enzymes are coloured dark green in the image. First, dihydroxyacetone phosphate (or glycerone phosphate) from glycolysis is used by the cytosolic enzyme glycerol-3-phosphate dehydrogenase [NAD(+)] to synthesize sn-glycerol 3-phosphate. Second, the mitochondrial outer membrane enzyme glycerol-3-phosphate acyltransferase esterifies an acyl-group to the sn-1 position of sn-glycerol 3-phosphate to form 1-acyl-sn-glycerol 3-phosphate (lysophosphatidic acid or LPA). The next three steps are localized to the endoplasmic reticulum membrane. The enzyme 1-acyl-sn-glycerol-3-phosphate acyltransferase converts LPA into phosphatidic acid (1,2-diacyl-sn-glycerol 3-phosphate) by esterifying an acyl-group to the sn-2 position of the glycerol backbone. Next, magnesium-dependent phosphatidate phosphatase catalyzes the conversion of phosphatidic acid into diacylglycerol. Last, the enzyme diacylglycerol O-acyltransferase synthesizes triacylglycerol from diacylglycerol and a fatty acyl-CoA.

Reactions and transport
1. NADH + Dihydroxyacetone phosphate + Hydrogen Ion => NAD + Glycerol 3-phosphate; catalysed by Glycerol-3-phosphate dehydrogenase [NAD(+)], cytoplasmic (GPD1)
2. Pentadecanoyl-CoA + Glycerol 3-phosphate => Coenzyme A + LPA(15:0/0:0); catalysed by Glycerol-3-phosphate acyltransferase 1, mitochondrial (GPAM)
3. LPA(15:0/0:0) + Adrenoyl-CoA => Coenzyme A + PA(15:0/22:4(7Z,10Z,13Z,16Z)); catalysed by 1-acyl-sn-glycerol-3-phosphate acyltransferase alpha (AGPAT1)
4. PA(15:0/22:4(7Z,10Z,13Z,16Z)) + Water => DG(15:0/22:4(7Z,10Z,13Z,16Z)/0:0) + Phosphate; catalysed by Phosphatidate phosphatase LPIN1 (LPIN1)
5. Gondoyl-CoA + DG(15:0/22:4(7Z,10Z,13Z,16Z)/0:0) => Coenzyme A + TG(15:0/22:4(7Z,10Z,13Z,16Z)/20:1(11Z)); catalysed by Diacylglycerol O-acyltransferase 1 (DGAT1)

Linked pathways
Glycolysis via Dihydroxyacetone phosphate

Proteins
Glycerol-3-phosphate acyltransferase 1, mitochondrial (GPAM, Q9HCL2); Glycerol-3-phosphate dehydrogenase [NAD(+)], cytoplasmic (GPD1, P21695); 1-acyl-sn-glycerol-3-phosphate acyltransferase alpha (AGPAT1, Q99943); Diacylglycerol O-acyltransferase 1 (DGAT1, O75907); Phosphatidate phosphatase LPIN1 (LPIN1, Q14693)

Metabolites
Adrenoyl-CoA; Coenzyme A; DG(15:0/22:4(7Z,10Z,13Z,16Z)/0:0); Dihydroxyacetone phosphate; Glycerol 3-phosphate; Gondoyl-CoA; Hydrogen Ion; LPA(15:0/0:0); NAD; NADH; PA(15:0/22:4(7Z,10Z,13Z,16Z)); Pentadecanoyl-CoA; Phosphate; TG(15:0/22:4(7Z,10Z,13Z,16Z)/20:1(11Z)); Water

References
PMID 18238778, PMID 21873652, PMID 16214399, PMID 8944226, PMID 24549054, PMID 7772607, PMID 14702039, PMID 17974005